NAD metabolism in Enterococcus faecalis SS 7
Subsystem of AGORA2 Enterococcus faecalis SS 7, a genome-scale metabolic model of Enterococcus faecalis SS 7, version 2.01. It holds 10 reactions and 8 genes.

- ATP + NAD+ -> ADP + H+ + NADP+ in the cytosol. NAD Kinase (EC 2.7.1.23), encoded by WO3_RS14790. Rhea 18632; KEGG R00104; MetaNetX MNXR101882.
- dTTP + NAD+ -> dTDP + H+ + NADP+ in the cytosol. NAD kinase (dTTP) (EC 2.7.1.23), encoded by WO3_RS14790. MetaNetX MNXR94325.
- Hydrogen peroxide + H+ + NADH -> 2 H2O + NAD+ in the cytosol. NADH peroxidase, encoded by WO3_RS12100.
- phosphate + N-Ribosylnicotinamide <-> H+ + Nicotinamide + alpha-D-Ribose 1-phosphate in the cytosol. Purine-Nucleoside Phosphorylase (EC 2.4.2.-, 2.4.2.1), encoded by (WO3_RS04435 or WO3_RS04430) or WO3_RS04430. KEGG R02294; MetaNetX MNXR103048.
- H2O + Nicotinamide -> Nicotinate + Ammonium in the cytosol. nicotinamidase (EC 3.5.1.19), encoded by WO3_RS17250. MetaNetX MNXR83458.
- H+ + Nicotinate + 5-Phospho-alpha-D-ribose 1-diphosphate -> Nicotinate D-ribonucleotide + Diphosphate in the cytosol. NAPRTase (EC 2.4.2.11), encoded by WO3_RS14595. MetaNetX MNXR101910.
- ATP + H+ + Nicotinate D-ribonucleotide -> Deamino-NAD+ + Diphosphate in the cytosol. Nicotinate-Nucleotide Adenylyltransferase (EC 2.7.7.1, 2.7.7.18), encoded by 1169298.3.2380_4.peg. Rhea 22863; KEGG R03005; MetaNetX MNXR101978.
- ATP + Deamino-NAD+ + Ammonium -> AMP + H+ + NAD+ + Diphosphate in the cytosol. NAD synthase (nh3) (EC 6.3.1.5, 6.3.5.1), encoded by 1169298.3.2199.peg. Rhea 21191; KEGG R00189; MetaNetX MNXR101897.
- 5,6-Dimethylbenzimidazole + Nicotinate D-ribonucleotide -> N1-(5-Phospho-alpha-D-ribosyl)-5,6-dimethylbenzimidazole + H+ + Nicotinate in the cytosol. Nicotinate-nucleotide dimethylbenzimidazole phosphoribosyltransferase (EC 2.4.2.21), no gene assigned. MetaNetX MNXR3837.
- H+ + Nicotinate + alpha-D-Ribose 1-phosphate <-> Nicotinate D-ribonucleoside + phosphate in the cytosol. nucleotide phosphatase (EC 2.4.2.1), encoded by WO3_RS04430 or WO3_RS04435. MetaNetX MNXR3856.

Genes: WO3_RS14790, 1169298.3.2199.peg, WO3_RS14595, WO3_RS17250, 1169298.3.2380_4.peg, WO3_RS04430, WO3_RS04435, WO3_RS12100